400673.7 (emmamglass/PATHGENN): Fatty Acid Degradation
Organism: Legionella pneumophila str. Corby
11 reactions and 21 genes.
The model file names no subsystems; reactions are grouped by the subsystem or pathway that their identifiers have in BiGG, VMH, KEGG or MetaCyc, so a group may be only a fragment of its pathway.
The model names genes by KEGG entries, such as lpc:LPC_1984. These are probably homologs, not this organism's own genes.

1. primary_alcohol:NAD+ oxidoreductase, EC 1.1.1.1, 1.1.1.71
   1-Alcohol + NAD ⇌ RCHO + NADH + H+  (cytosol)
   Genes: lpc:LPC_1984 or reh:H16_B1699 or hya:HY04AAS1_1631 or ret:RHE_CH02884 or rpb:RPB_1148

2. Aldehyde:NAD+ oxidoreductase, EC 1.2.1.3, 1.2.1.5
   H2O + NAD + RCHO ⇌ Fatty acid + NADH + 2 H+  (cytosol)
   Genes: bxe:Bxe_A0172 or lpf:lpl1304

3. Butanoyl-CoA:oxygen 2-oxidoreductase, EC 1.3.3.6, 1.3.8.1, 1.3.99.-
   FAD + Butyryl-CoA ⇌ Crotonyl-CoA + FADH2  (cytosol)
   Genes: fnu:FN1424 or lpc:LPC_0372 or dgi:Desgi_4674 or lpc:LPC_2492 or lpc:LPC_1167 or lpp:lpp0931

4. Probable Enoyl-Coa Hydratase/Isomerase, EC 4.2.1.-, 4.2.1.17, 4.2.1.55
   H2O + Crotonyl-CoA ⇌ (S)-3-Hydroxybutyryl-CoA  (cytosol)
   Genes: lph:LPV_1002 or lpc:LPC_1023 or lph:LPV_1003 or dex:HWD60_13890

5. Long-Chain-3-Hydroxyacyl-Coa Dehydrogenase, EC 1.1.1.211, 1.1.1.35
   (S)-3-Hydroxybutyryl-CoA + NAD ⇌ NADH + H+ + Acetoacetyl-CoA  (cytosol)
   Genes: lpc:LPC_0768 or lpc:LPC_1023

6. Acetyl-Coa C-Acyltransferase, Putative / 3-Ketoacyl-Coa Thiolase, Putative, EC 2.3.1.9
   2 Acetyl-CoA ⇌ CoA + Acetoacetyl-CoA  (cytosol)
   Genes: lpn:lpg1825 or lpc:LPC_1024

7. (S)-3-Hydroxybutanoyl-CoA 3-epimerase, EC 5.1.2.3
   (S)-3-Hydroxybutyryl-CoA ⇌ (R)-3-Hydroxybutanoyl-CoA  (cytosol)
   Genes: lpc:LPC_1023

8. Glutaryl-CoA:(acceptor) 2,3-oxidoreductase (decarboxylating), EC 1.3.99.7
   FAD + H+ + Glutaryl-CoA ⇌ CO2 + Crotonyl-CoA + FADH2  (cytosol)
   Genes: lpn:lpg2580

9. Lauroyl-CoA:(acceptor) 2,3-oxidoreductase, EC 1.3.3.6, 1.3.99.-, 1.3.99.13
   (2E)-Dodecenoyl-CoA + FADH2 → FAD + Lauroyl-CoA  (cytosol)
   Genes: lpc:LPC_0372 or dgi:Desgi_4674 or lpc:LPC_2492 or lpc:LPC_1167

10. Octanoyl-CoA:oxygen 2-oxidoreductase, EC 1.3.3.6, 1.3.99.-, 1.3.99.13
   (2E)-Octenoyl-CoA + FADH2 → FAD + Octanoyl-CoA  (cytosol)
   Genes: lpc:LPC_0372 or dgi:Desgi_4674 or lpc:LPC_2492 or lpc:LPC_1167

11. Decanoyl-CoA:(acceptor) 2,3-oxidoreductase, EC 1.3.3.6, 1.3.99.-, 1.3.99.13
   (2E)-Decenoyl-CoA + FADH2 → FAD + Decanoyl-CoA  (cytosol)
   Genes: lpc:LPC_0372 or dgi:Desgi_4674 or lpc:LPC_2492 or lpc:LPC_1167

Genes: lpc:LPC_1984, reh:H16_B1699, hya:HY04AAS1_1631, ret:RHE_CH02884, rpb:RPB_1148, fnu:FN1424, lpc:LPC_0372, dgi:Desgi_4674, lpc:LPC_2492, lpc:LPC_1167, lpp:lpp0931, bxe:Bxe_A0172, lpf:lpl1304, lpc:LPC_0768, lpc:LPC_1023, lpn:lpg1825, lpc:LPC_1024, lph:LPV_1002, lph:LPV_1003, dex:HWD60_13890, lpn:lpg2580